Generic genome-scale metabolic model of Homo sapiens (QuantitativeBiology/ai-hackathon-humangem): Cholesterol biosynthesis 1 (Bloch pathway)
Organism: Homo sapiens
27 reactions and 19 genes.

- 2 H+ + HMG-CoA + 2 NADPH => (R)-mevalonate + CoA + 2 NADP+ in the cytosol. (R)-Mevalonate:NADP+ oxidoreductase (CoA acylating) (EC 1.1.1.34), encoded by HMGCR. PMID 10698924, 11108725, 12454262, 3745272, 3883347.
- (R)-mevalonate + ATP => (R)-5-phosphomevalonate + ADP + H+ in the cytosol. ATP:(R)-mevalonate 5-phosphotransferase (EC 2.7.1.36), encoded by MVK. PMID 1377680, 14730012, 11108725, 11111075, 12121718, 14730012, 17180682, 7904598.
- (R)-5-diphosphomevalonate + ADP <=> (R)-5-phosphomevalonate + ATP in the cytosol. ATP:(R)-5-phosphomevalonate phosphotransferase (EC 2.7.4.2), encoded by PMVK. PMID 16519518, 14729858, 10191291, 11108725, 12121718, 14729858, 17180682, 8663599.
- isopentenyl-pPP => dimethylallyl-PP in the cytosol. isopentenyl-diphosphate Delta3-Delta2-isomerase (EC 5.3.3.2), encoded by IDI1 or IDI2. PMID 8806705, 11108725, 12121718, 17180682, 8806705.
- 2 farnesyl-PP => PPi + presqualene-PP in the cytosol. farnesyl-diphosphate:farnesyl-diphosphate farnesyltransferase (EC 2.5.1.21), encoded by FDFT1. PMID 10896663, 11108725, 1527001, 17180682, 7864626, 8509416.
- H+ + NADPH + presqualene-PP => NADP+ + PPi + squalene in the cytosol. presqualene-diphosphate diphosphate-lyase (reducing, squalene-forming) (EC 2.5.1.21), encoded by FDFT1. PMID 10896663, 10449533, 1527001, 7864626, 8509416.
- H+ + NADPH + O2 + squalene => H2O + NADP+ + squalene 2,3-oxide in the cytosol. squalene,NADPH-hemoprotein:oxygen oxidoreductase (2,3-epoxidizing) (EC 1.14.14.17), encoded by SQLE. PMID 10666321, 10484604, 10666321, 11108725, 7946524, 8993542.
- squalene 2,3-oxide => lanosterol in the cytosol. (S)-2,3-Epoxysqualene mutase (cyclizing, lanosterol-forming) (EC 5.4.99.7), encoded by LSS. PMID 8593458, 5918048, 10484604, 11108725, 7639730, 7946524, 8993542.
- H+ + lanosterol + NADPH + O2 => 4,4-dimethyl-14alpha-hydroxymethyl-5alpha-cholesta-8,24-dien-3beta-ol + H2O + NADP+ in the cytosol. cytochrome P450 (lanosterol) (EC 1.14.14.154), encoded by CYP51A1.
- 4,4-dimethyl-14alpha-hydroxymethyl-5alpha-cholesta-8,24-dien-3beta-ol + H+ + NADPH + O2 => 4,4-dimethyl-14alpha-formyl-5alpha-cholesta-8,24-dien-3beta-ol + 2 H2O + NADP+ in the cytosol. cytochrome P450 (EC 1.14.14.154), encoded by CYP51A1.
- 4,4-dimethyl-14alpha-formyl-5alpha-cholesta-8,24-dien-3beta-ol + NADPH + O2 => 4,4-dimethyl-5alpha-cholesta-8,14,24-trien-3beta-ol + formate + H2O + NADP+ in the cytosol. cytochrome P450 (EC 1.14.14.154), encoded by CYP51A1. PMID 11111101.
- 4,4-dimethyl-5alpha-cholesta-8,14,24-trien-3beta-ol + H+ + NADPH => 14-demethyllanosterol + NADP+ in the cytosol. 4,4-dimethyl-5a-cholesta-8,24-dien-3b-ol:NADP+ D14-oxidoreductase (EC 1.3.1.70), encoded by LBR or TM7SF2. PMID 16784888, 11969204, 7946524.
- 14-demethyllanosterol + H+ + NADPH + O2 => 4alpha-hydroxymethyl-4beta-methyl-5alpha-cholesta-8,24-dien-3beta-ol + H2O + NADP+ in the cytosol. 14-demethyllanosterol,ferrocytochrome-b5:oxygen oxidoreductase (hydroxylating) (EC 1.14.18.9), encoded by MSMO1 or FAXDC2.
- 4alpha-hydroxymethyl-4beta-methyl-5alpha-cholesta-8,24-dien-3beta-ol + H+ + NADPH + O2 => 4alpha-formyl-4beta-methyl-5alpha-cholesta-8,24-dien-3beta-ol + 2 H2O + NADP+ in the cytosol. 4alpha-methylsterol monooxygenase (EC 1.14.18.9), encoded by MSMO1 or FAXDC2.
- 4alpha-formyl-4beta-methyl-5alpha-cholesta-8,24-dien-3beta-ol + H+ + NADPH + O2 => 4alpha-carboxy-4beta-methyl-5alpha-cholesta-8,24-dien-3beta-ol + H2O + NADP+ in the cytosol. 4alpha-methylsterol monooxygenase (EC 1.14.18.9), encoded by MSMO1 or FAXDC2.
- 4alpha-carboxy-4beta-methyl-5alpha-cholesta-8,24-dien-3beta-ol + NADP+ => 3-keto-4-methylzymosterol + CO2 + H+ + NADPH in the cytosol. NAD(P) dependent steroid dehydrogenase-like (EC 1.1.1.170), encoded by NSDHL. PMID 10369263, 11969204, 12837764, 14506130, 7946524.
- 3-keto-4-methylzymosterol + H+ + NADPH <=> 4alpha-methylzymosterol + NADP+ in the cytosol. 4alpha-methylzymosterol:NADP+ 3-oxidoreductase (EC 1.1.1.270), encoded by HSD17B7. PMID 11969204, 10544267, 12732193, 12829805.
- 4alpha-methylzymosterol + H+ + NADPH + O2 => 4alpha-hydroxymethyl-5alpha-cholesta-8,24-dien-3beta-ol + H2O + NADP+ in the cytosol. 4alpha-methylsterol monooxygenase (4alpha-methylzymosterol) (EC 1.14.18.9), encoded by MSMO1 or FAXDC2.
- 4alpha-hydroxymethyl-5alpha-cholesta-8,24-dien-3beta-ol + H+ + NADPH + O2 => 4alpha-formyl-5alpha-cholesta-8,24-dien-3beta-ol + 2 H2O + NADP+ in the cytosol. 4alpha-methylsterol monooxygenase (EC 1.14.18.9), encoded by MSMO1 or FAXDC2.
- 4alpha-formyl-5alpha-cholesta-8,24-dien-3beta-ol + H+ + NADPH + O2 => 4alpha-carboxy-5alpha-cholesta-8,24-dien-3beta-ol + H2O + NADP+ in the cytosol. 4alpha-methylsterol monooxygenase (EC 1.14.18.9), encoded by MSMO1 or FAXDC2.
- 4alpha-carboxy-5alpha-cholesta-8,24-dien-3beta-ol + NADP+ => CO2 + H+ + NADPH + 5alpha-cholesta-8,24-dien-3-one in the cytosol. NAD(P) dependent steroid dehydrogenase-like (EC 1.1.1.170), encoded by NSDHL. PMID 14506130.
- H+ + NADPH + 5alpha-cholesta-8,24-dien-3-one => NADP+ + zymosterol in the cytosol. hydroxysteroid 17-beta dehydrogenase (5alpha-cholesta-8,24-dien-3-one) (EC 1.1.1.270), encoded by HSD17B7. PMID 11969204.
- zymosterol => 5alpha-cholesta-7,24-dien-3beta-ol in the cytosol. delta8,24-Cholestadien-3beta-ol delta7-delta8-isomerase (EC 5.3.3.5), encoded by EBP. PMID 10391218, 10391219, 12133002, 2422166, 7946524.
- 5alpha-cholesta-7,24-dien-3beta-ol + H+ + NADPH + O2 => 7-dehydrodesmosterol + 2 H2O + NADP+ in the cytosol. sterol-C5-desaturase (5alpha-cholesta-7,24-dien-3beta-ol) (EC 1.14.19.20), encoded by SC5D. PMID 12189593, 12812989, 11969204.
- 7-dehydrodesmosterol + H+ + NADPH => desmosterol + NADP+ in the cytosol. 7-dehydrocholesterol reductase (7-dehydrodesmosterol) (EC 1.3.1.21), encoded by DHCR7. PMID 9465114, 15670717, 9465114, 11111101.
- desmosterol + H+ + NADPH => cholesterol + NADP+ in the cytosol. cholesterol:NADP+ Delta24-oxidoreductase (EC 1.3.1.72), encoded by DHCR24. PMID 11519011, 15670717, 7946524, 9465114.
- 4alpha-carboxy-4beta-methyl-5alpha-cholesta-8,24-dien-3beta-ol + NAD+ => 3-keto-4-methylzymosterol + CO2 + H+ + NADH in the cytosol. NAD(P) dependent steroid dehydrogenase-like (EC 1.1.1.170), encoded by NSDHL. PMID 14506130, 10369263, 11969204, 12837764, 14506130, 7946524.